Arginine and proline metabolism in Escherichia coli DEC7E
Subsystem of AGORA2 Escherichia coli DEC7E, a genome-scale metabolic model of Escherichia coli DEC7E, version 2.01. It holds 42 reactions and 61 genes.

1. 1-Pyrroline-4-hydroxy-2-carboxylate aminohydrolase (decyclizing) (1P4H2CBXLAH), EC 3.5.4.22
   1-Pyrroline-4-hydroxy-2-carboxylate + Water + proton <-> 2,5-Dioxopentanoate + Ammonium  (cytosol)
   Genes: ECDEC7E_RS20700
   MetaNetX MNXR93752

2. 5-deoxyadenosine nuclosidase (5DOAN)
   5-Deoxyadenosine + Water -> 5-deoxyribose + Adenine  (cytosol)

3. Trans-aconitate methyltransferase (ACONMT), EC 2.1.1.144
   trans-Aconitate + S-Adenosyl-L-methionine -> E-3-carboxy-2-pentenedioate 6-methyl ester + S-Adenosyl-L-homocysteine  (cytosol)
   Genes: ECDEC7E_RS15400 or WP_001286581.1
   MetaNetX MNXR441

4. S-Adenosyl-L-methionine:[myelin-basic-protein]-arginine N-omega methyltransferase (MBPAOMT)
   S-Adenosyl-L-methionine + [Myeline basic protein] L-arginine <-> S-Adenosyl-L-homocysteine + proton + [Myeline basic protein] N(omega)-methyl-L-arginine  (cytosol)
   Genes: WP_000095999.1

5. acetylornithine transaminase (ACOTA), EC 2.6.1.11
   N(2)-acetyl-L-ornithine + 2-Oxoglutarate <-> 2-acetamido-5-oxopentanoate + L-glutamate  (cytosol)
   Genes: 868169.3.4409_7.peg
   MetaNetX MNXR30610

6. glutamate 5-kinase (GLU5K), EC 2.7.2.11
   ATP + L-glutamate -> ADP + L-Glutamate 5-phosphate  (cytosol)
   Genes: 868169.3.307.peg
   MetaNetX MNXR32778

7. Glutamate-5-semialdehyde dehydrogenase, reversible (G5SDr), EC 1.2.1.41
   L-Glutamate 5-phosphate + proton + Nicotinamide adenine dinucleotide phosphate - reduced <-> L-Glutamate 5-semialdehyde + Nicotinamide adenine dinucleotide phosphate + hydrogenphosphate  (cytosol)
   Genes: 868169.3.308.peg
   MetaNetX MNXR2454

8. ornithine transacetylase (ORNTAC), EC 2.3.1.35
   N(2)-acetyl-L-ornithine + L-glutamate <-> N-acetyl-L-glutamate(2-) + Ornithine  (cytosol)
   Genes: 868169.3.4408_17.peg
   MetaNetX MNXR32051

9. acetylglutamate kinase (ACGK), EC 2.7.2.8
   N-acetyl-L-glutamate(2-) + ATP -> N-acetyl-L-gamma-glutamyl phosphate(3-) + ADP  (cytosol)
   Genes: (WP_001295507.1 or ECDEC7E_RS02840) or (ECDEC7E_RS02840 or WP_001295507.1)
   MetaNetX MNXR382

10. L-Arginine:glycine amidinotransferase (ARGAMDTR)
   4-Aminobutanoate + L-arginine <-> 4-Guanidinobutanoate + Ornithine  (cytosol)
   Genes: ECDEC7E_RS02900 or ECDEC7E_RS19175 or ECDEC7E_RS00630

11. 4-Guanidinobutanoate amidinohydrolase (4GBTAH)
   4-Guanidinobutanoate + Water <-> 4-Aminobutanoate + Urea  (cytosol)
   Genes: ECDEC7E_RS21055 or WP_001299008.1

12. Adenosylmethionine Decarboxylase (ADMDC), EC 4.1.1.50
   S-Adenosyl-L-methionine + proton -> S-Adenosylmethioninamine + Carbon dioxide  (cytosol)
   Genes: ECDEC7E_RS22215
   Rhea 15984; KEGG R00178; MetaNetX MNXR95455

13. allophanate hydrolase (ALPHNH), EC 3.5.1.54
   Allophanate + Water + 3 proton -> 2 Carbon dioxide + 2 Ammonium  (cytosol)
   Genes: ECDEC7E_RS18505 and ECDEC7E_RS18500
   MetaNetX MNXR81667

14. amidase (AMID), EC 3.5.1.4
   4-Guanidinobutanamide + Water -> 4-Guanidinobutanoate + Ammonium  (cytosol)
   Genes: ECDEC7E_RS21385
   MetaNetX MNXR81677

15. amidase (AMID2), EC 3.5.1.4
   Water + 2-Phenylacetamide -> Ammonium + phenylacetate  (cytosol)
   Genes: ECDEC7E_RS21385
   MetaNetX MNXR81678

16. amidase (AMID4), EC 3.5.1.4
   Acetamide + Water -> Acetate + Ammonium  (cytosol)
   Genes: ECDEC7E_RS21385
   MetaNetX MNXR81680

17. amidase (AMID5), EC 3.5.1.4
   Acrylamide + Water -> acrylate + Ammonium  (cytosol)
   Genes: ECDEC7E_RS21385
   MetaNetX MNXR81681

18. arginine decarboxylase (ARGDC), EC 4.1.1.19
   L-arginine + proton -> agmatinium(2+) + Carbon dioxide  (cytosol)
   Genes: ECDEC7E_RS01960 or ECDEC7E_RS08200 or (WP_001295380.1 or WP_000978682.1)
   MetaNetX MNXR778

19. agmatinase (AGMT), EC 3.5.3.11
   agmatinium(2+) + Water -> Putrescine + Urea  (cytosol)
   Genes: WP_000105566.1 or ECDEC7E_RS08210
   MetaNetX MNXR558

20. Spermidine:putrescine 4-aminobutyltransferase (PSCNABT)
   Putrescine + Spermidine <-> trimethylenediaminium + Homospermidine  (cytosol)
   Genes: ECDEC7E_RS02940 or WP_001297633.1

21. Putrescine:putrescine 4-aminobutyltransferase (ammonia-forming) (PTRCABT)
   2 Putrescine <-> Homospermidine + Ammonium  (cytosol)
   Genes: WP_001297633.1 or ECDEC7E_RS02940

22. Putrescine Transaminase (PTRCTA), EC 2.6.1.29
   2-Oxoglutarate + Putrescine -> 4-Aminobutanal + L-glutamate  (cytosol)
   Genes: WP_001297164.1 or ECDEC7E_RS07455
   MetaNetX MNXR32288

23. Arginine racemase (ARGR)
   L-arginine <-> D-arginine  (cytosol)
   Genes: ECDEC7E_RS04255 or ECDEC7E_RS11120

24. Arginine succinyltransferase (AST), EC 2.3.1.109
   L-arginine + Succinyl-CoA -> Coenzyme A + proton + N2-Succinyl-L-arginine  (cytosol)
   Genes: WP_000989414.1 or ECDEC7E_RS14230
   MetaNetX MNXR879

25. Succinylarginine dihydrolase (SADH), EC 2.6.1.69
   2 Water + 2 proton + N2-Succinyl-L-arginine -> Carbon dioxide + 2 Ammonium + N2-Succinyl-L-ornithine  (cytosol)
   Genes: WP_000995005.1 or ECDEC7E_RS14240
   MetaNetX MNXR84149

26. Succinylornithine transaminase (SOTA), EC 2.6.1.81
   2-Oxoglutarate + N2-Succinyl-L-ornithine -> L-glutamate + N2-Succinyl-L-glutamate 5-semialdehyde  (cytosol)
   Genes: ECDEC7E_RS14225
   MetaNetX MNXR32423

27. Succinylglutamic semialdehyde dehydrogenase (SGSAD), EC 1.2.1.71
   Water + Nicotinamide adenine dinucleotide + N2-Succinyl-L-glutamate 5-semialdehyde -> 2 proton + Nicotinamide adenine dinucleotide - reduced + N2-Succinyl-L-glutamate  (cytosol)
   Genes: ECDEC7E_RS14235
   MetaNetX MNXR4831

28. Succinylglutamate desuccinylase (SGDS), EC 3.5.1.96
   Water + N2-Succinyl-L-glutamate -> L-glutamate + Succinate  (cytosol)
   Genes: (ECDEC7E_RS14245 or WP_000368492.1) or (WP_000368492.1 or ECDEC7E_RS14245)
   MetaNetX MNXR32394

29. Carbamate kinase (CBMK)
   ATP + Carbon dioxide + Ammonium -> ADP + Carbamoyl phosphate + 2 proton  (cytosol)
   Genes: WP_000661649.1 or ECDEC7E_RS21115 or WP_000855388.1 or ECDEC7E_RS20215

30. N-acetylornithine carbamoyltransferase (ACOCT), EC 2.1.3.9
   N(2)-acetyl-L-ornithine + Carbamoyl phosphate -> N-Acetyl-L-citrulline + hydrogenphosphate  (cytosol)
   Genes: ECDEC7E_RS10630 or ECDEC7E_RS08220 or WP_000098614.1 or WP_000087303.1
   MetaNetX MNXR8742

31. Creatinine iminohydrolase (CRTNIH)
   creatinine + Water + proton <-> N-Methylhydantoin + Ammonium  (cytosol)
   Genes: ECDEC7E_RS16545 or WP_001176295.1

32. L-Erythro-4-Hydroxyglutamate:2-Oxoglutarate Aminotransferase (EHGLAT), EC 2.6.1.1
   2-Oxoglutarate + erythro-4-hydroxy-L-glutamate(1-) -> 4-hydroxy-2-oxoglutarate(2-) + L-glutamate  (cytosol)
   Genes: ECDEC7E_RS18665
   MetaNetX MNXR33771

33. 2-dehydro-3-deoxy-phosphogluconate aldolase (DDPGA), EC 4.1.2.14
   4-hydroxy-2-oxoglutarate(2-) <-> glyoxylate + Pyruvate  (cytosol)
   Genes: (ECDEC7E_RS13720 and ECDEC7E_RS13720) or ECDEC7E_RS13720
   MetaNetX MNXR1487

34. gamma-glutamyl-gamma aminobutyric acid dehydrogenase (GGGABADr), EC 1.2.1.-
   gamma-glutamyl-gamma-butyraldehyde + Water + Nicotinamide adenine dinucleotide phosphate <-> gamma-glutamyl-gamma aminobutyric acid + 2 proton + Nicotinamide adenine dinucleotide phosphate - reduced  (cytosol)
   Genes: ECDEC7E_RS16435 or (ECDEC7E_RS05710 or WP_000799956.1 or WP_001289162.1)
   MetaNetX MNXR2598

35. Gamma-glutamyl-gamma aminobutyric acid dehydrogenase, NAD (GGGABARr), EC 1.2.1.-
   gamma-glutamyl-gamma-butyraldehyde + Water + Nicotinamide adenine dinucleotide <-> gamma-glutamyl-gamma aminobutyric acid + 2 proton + Nicotinamide adenine dinucleotide - reduced  (cytosol)
   Genes: ECDEC7E_RS16435 or (WP_000799956.1 or ECDEC7E_RS05710 or WP_001289162.1)
   MetaNetX MNXR85589

36. methylthioadenosine nucleosidase (MTAN), EC 3.2.2.16
   5-Methylthioadenosine + Water -> 5-Methylthio-D-ribose + Adenine  (cytosol)
   Genes: ECDEC7E_RS22005 and ECDEC7E_RS22005
   MetaNetX MNXR3638

37. L-ProlineNADP+ 5-oxidoreductase (P5CRyr), EC 1.5.1.2
   Nicotinamide adenine dinucleotide phosphate + L-proline <-> 1-Pyrroline-5-carboxylate + 2 proton + Nicotinamide adenine dinucleotide phosphate - reduced  (cytosol)
   Genes: ECDEC7E_RS20835 or WP_001295331.1
   MetaNetX MNXR7299

38. L-ProlineNAD+ 5-Oxidoreductase (PRO1x), EC 1.5.1.2, 1.5.99.8
   Nicotinamide adenine dinucleotide + L-proline -> 1-Pyrroline-5-carboxylate + 2 proton + Nicotinamide adenine dinucleotide - reduced  (cytosol)
   Genes: ECDEC7E_RS20835 or WP_001295331.1
   Rhea 14108; KEGG R01248; MetaNetX MNXR102303

39. Glutathionylspermidine amidase (GSPMDA), EC 3.5.1.78
   Glutathionylspermidine + Water -> Reduced glutathione + Spermidine  (cytosol)
   Genes: ECDEC7E_RS07885
   MetaNetX MNXR2822

40. Glutathionylspermidine synthetase (GSPMDS), EC 6.3.1.8
   ATP + Reduced glutathione + Spermidine -> ADP + Glutathionylspermidine + proton + hydrogenphosphate  (cytosol)
   Genes: ECDEC7E_RS07885
   MetaNetX MNXR2823

41. Spermidine acetyltransferase (SPMDAT1), EC 2.3.1.57
   Acetyl-CoA + Spermidine -> N(1)-acetylspermidinium(2+) + Coenzyme A + proton  (cytosol)
   Genes: ECDEC7E_RS15015 or WP_001138581.1
   MetaNetX MNXR104491

42. Spermidine acetyltransferase (N8) (SPMDAT2), EC 2.3.1.57, 2.6.1.29
   Acetyl-CoA + Spermidine -> Coenzyme A + proton + N(8)-acetylspermidinium(2+)  (cytosol)
   Genes: ECDEC7E_RS15015 or WP_001138581.1
   MetaNetX MNXR104492

Genes: ECDEC7E_RS20700, ECDEC7E_RS21055, WP_001299008.1, WP_001295507.1, ECDEC7E_RS02840, ECDEC7E_RS10630, ECDEC7E_RS08220, WP_000098614.1, WP_000087303.1, ECDEC7E_RS15400, WP_001286581.1, 868169.3.4409_7.peg, ECDEC7E_RS22215, WP_000105566.1, ECDEC7E_RS08210, ECDEC7E_RS18505, ECDEC7E_RS18500, ECDEC7E_RS21385, ECDEC7E_RS02900, ECDEC7E_RS19175, ECDEC7E_RS00630, ECDEC7E_RS01960, ECDEC7E_RS08200, WP_001295380.1, WP_000978682.1, ECDEC7E_RS04255, ECDEC7E_RS11120, WP_000989414.1, ECDEC7E_RS14230, WP_000661649.1, ECDEC7E_RS21115, WP_000855388.1, ECDEC7E_RS20215, ECDEC7E_RS16545, WP_001176295.1, ECDEC7E_RS13720, ECDEC7E_RS18665, 868169.3.308.peg, ECDEC7E_RS16435, ECDEC7E_RS05710, WP_000799956.1, WP_001289162.1, 868169.3.307.peg, ECDEC7E_RS07885, WP_000095999.1, ECDEC7E_RS22005, 868169.3.4408_17.peg, ECDEC7E_RS20835, WP_001295331.1, ECDEC7E_RS02940, WP_001297633.1, WP_001297164.1, ECDEC7E_RS07455, WP_000995005.1, ECDEC7E_RS14240, ECDEC7E_RS14245, WP_000368492.1, ECDEC7E_RS14235, ECDEC7E_RS14225, ECDEC7E_RS15015, WP_001138581.1